Exchange and demand reactions in Corynebacterium imitans
Subsystem of KBase model GCF_000739455.1, a genome-scale metabolic model of Corynebacterium imitans. It holds 92 reactions.

Boundary reactions, extracellular space, leaves the system: Gly-Gln; L-Serine; Amylotriose; Gly-Cys; L-Aspartate; GABA; D-Mannitol; L-methionine R-oxide; Gly-Met; Spermidine; Maltohexaose; gly-asp-L; Vitamin B12; N-Acetyl-D-glucosamine; Gly-Phe; Ornithine; Glycerol-3-phosphate; Thiamin; D-Methionine; Sorbitol; Hg2+; Sucrose; Maltose; Ala-His; Uracil; Ursin; Cys-Gly; L-Glutamine; L-Valine; Ala-Gln; Cd2+; BIOT; Cbl; L-alanylglycine; Ala-Leu; L-Methionine S-oxide; L-Glutamate; GLUM; L-Arabinose; Pb; L-Methionine; CO2; Succinate; Vitamin B12r; L-Arginine; Gly-Tyr; ala-L-asp-L; Gly-Leu; Glycolate; ala-L-glu-L; gly-glu-L; met-L-ala-L; L-Leucine; 4-Hydroxy-benzylalcohol; gly-pro-L; Putrescine; TRHL; L-Proline; Salicin; L-Isoleucine; Dulcose; D-Mannose; L-Phenylalanine; L-Lactate; HYXN; Choline; ala-L-Thr-L; Fe(III)dicitrate; gly-asn-L; Citrate; D-Fructose.
Boundary reactions, extracellular space, both ways: Fe2+; Ca2+; O2; H+; Sulfate; Cl-; Mn2+; fe3; K+; Co2+; Phosphate; Cu2+; Zn2+; Mg; D-Glucose; NH3; Na+; H2O.
Boundary reactions, cytosol, leaves the system: Biomass; glycogen(n-1); S-Adenosyl-4-methylthio-2-oxobutanoate.